A KEGG organism pathway
Organism: Roseateles sp. MS654 (Prokaryotes > Bacteria > Betaproteobacteria > Roseateles)
Projected from a reference pathway through KEGG orthologs, so not all of it need apply to this organism.
Only part of this genome's gene assignments is listed here.

Reaction sequence 1 (genes listed for only part of it)
(1) D-Fructose 6-phosphate <=> D-Mannose 6-phosphate. D-Mannose 6-phosphate <=> D-Fructose 6-phosphate (R00772, EC 5.3.1.8). Catalysed by mannose-1-phosphate guanylyltransferase / mannose-6-phosphate isomerase: ACO228_14255.
(2) D-Mannose 6-phosphate <=> D-Mannose 1-phosphate. Reaction R01818.
(3) D-Mannose 1-phosphate => GDP-mannose. GTP + D-Mannose 1-phosphate <=> Diphosphate + GDP-mannose (R00885, EC 2.7.7.13). Catalysed by mannose-1-phosphate guanylyltransferase / mannose-6-phosphate isomerase: ACO228_14255.

Further reactions
- D-Fructose 1,6-bisphosphate <=> D-Glyceraldehyde 3-phosphate. D-Fructose 1,6-bisphosphate <=> Glycerone phosphate + D-Glyceraldehyde 3-phosphate (R01068, EC 4.1.2.13). Catalysed by fructose-bisphosphate aldolase, class II: fba (ACO228_17125).
- D-Glyceraldehyde 3-phosphate <=> Glycerone phosphate (R01015, EC 5.3.1.1). Catalysed by triosephosphate isomerase (TIM): tpiA (ACO228_07480).
- D-Fructose 1-phosphate <=> Glycerone phosphate + D-Glyceraldehyde (R02568, EC 4.1.2.13). Catalysed by fructose-bisphosphate aldolase, class II: fba.
- L-Fuculose 1-phosphate => (S)-Lactaldehyde + Glycerone phosphate. L-Fuculose 1-phosphate <=> Glycerone phosphate + (S)-Lactaldehyde (R02262, EC 4.1.2.17). Catalysed by L-fuculose-phosphate aldolase: ACO228_14730.

The pathway described above: Fructose and mannose metabolism - Roseateles sp. MS654
KEGG pathway roj00051
Class: Metabolism > Carbohydrate metabolism

Modules complete in this genome
- GDP-Man biosynthesis, Fru-6P => GDP-Man (M01000)
